One subsystem of 446.995 (emmamglass/PATHGENN), a genome-scale metabolic model of Legionella pneumophila: 6 reactions and 15 genes.
The model file names no subsystems; reactions are grouped by the subsystem or pathway that their identifiers have in BiGG, VMH, KEGG or MetaCyc, so a group may be only a fragment of its pathway.
The model names genes by KEGG entries, such as lpn:lpg0117. These are probably homologs, not this organism's own genes.

1. Aminomethyltransferase, EC 1.4.4.2, 1.8.1.4, 2.1.2.10
   NAD + Glycine + Tetrahydrofolate ⇌ NADH + CO2 + NH3 + 5-10-Methylenetetrahydrofolate  (cytosol)
   Genes: lpn:lpg0117 or lpo:LPO_1515 or crs:FQB35_02735 or lpf:lpl0115 or lpf:lpl0117 or lph:LPV_0129

2. 2-Keto-4-Hydroxyglutaric Aldolase, EC 4.1.3.16, 4.1.3.42
   4-Hydroxy-2-oxoglutarate ⇌ Glyoxalate + Pyruvate  (cytosol)
   Genes: lpf:lpl0463 or lpo:LPO_1023

3. Nad+ Oxidoreductase, EC 1.17.1.9, 1.2.1.2
   NAD + Formate → NADH + CO2  (cytosol)
   Genes: lok:Loa_02721 or ecog:FIV45_14100 or lpo:LPO_0339

4. CAT, EC 1.11.1.21, 1.11.1.6
   2 H2O2 → 2 H2O + O2  (cytosol)
   Genes: rsa:RSal33209_0845

5. Phosphoglycolate Phosphatase, Glyoxysomal, EC 3.1.3.18
   2-Phosphoglycolate + H2O → Phosphate + Glycolate  (cytosol)
   Genes: lpn:lpg2294

6. (R)-3-Hydroxybutanoyl-CoA:NADP+ oxidoreductase, EC 1.1.1.36
   (R)-3-Hydroxybutanoyl-CoA + NADP ⇌ NADPH + H+ + Acetoacetyl-CoA  (cytosol)
   Genes: lpn:lpg0561 or lpo:LPO_0632

Subsystem: Glyoxylate and dicarboxylate metabolism